Drug metabolism - other enzymes in Gardnerella vaginalis ATCC 14018 = JCM 11026
Subsystem of 585528.6 (emmamglass/bacterialvaginosis_interactions), a genome-scale metabolic model of Gardnerella vaginalis ATCC 14018 = JCM 11026. It holds 5 reactions and 4 genes.
The model file names no subsystems; reactions are grouped by the subsystem or pathway that their identifiers have in BiGG, VMH, KEGG or MetaCyc, so a group may be only a fragment of its pathway.
Gene identifiers with a prefix, such as gvg:HMPREF0421_20441, appear to be sequence matches in KEGG and can belong to other species.

1. 6-Methylthiopurine 5'-Monophosphate Ribonucleotide:Diphosphate Phospho-D-Ribosyltransferase, EC 2.4.2.8
   6-Methylmercaptopurine + PRPP <-> 6-Methylthioinosine-5'-monophosphate + PPi + H+  (cytosol)
   Genes: gvg:HMPREF0421_20441

2. 6-Thioinosine 5'-Monophosphate:Diphosphate Phospho-D-Ribosyltransferase, EC 2.4.2.8
   Mercaptopurine + PRPP <-> 6-Thioinosine 5'-monophosphate + PPi + H+  (cytosol)
   Genes: gvg:HMPREF0421_20441

3. 6-thioinosine 5'-monophosphate:NAD+ oxidoreductase, EC 1.1.1.205
   H2O + NAD + 6-Thioinosine 5'-monophosphate <-> 6-Thioxanthine 5'-monophosphate + NADH + H+  (cytosol)
   Genes: gvg:HMPREF0421_20943 or gvg:HMPREF0421_20803

4. 6-Thioxanthine 5'-Monophosphate:L-Glutamine Amido-Ligase (Amp-Forming), EC 6.3.5.2
   6-Thioxanthine 5'-monophosphate + H2O + ATP + L-Glutamine <-> 6-Thioguanosine monophosphate + PPi + AMP + L-Glutamate + 3 H+  (cytosol)
   Genes: gvg:HMPREF0421_20578

5. 6-Thioguanosine Monophosphate:Diphosphate Phospho-D-Ribosyltransferase, EC 2.4.2.8
   Thioguanine + PRPP <-> 6-Thioguanosine monophosphate + PPi + H+  (cytosol)
   Genes: gvg:HMPREF0421_20441

Genes: gvg:HMPREF0421_20441, gvg:HMPREF0421_20578, gvg:HMPREF0421_20943, gvg:HMPREF0421_20803